One subsystem of Lactobacillus rhamnosus strain Lrh3 (Tjmoutinho/Lactobacillus), a genome-scale metabolic model of Lacticaseibacillus rhamnosus: 10 reactions and 10 genes.
The model file names no subsystems; reactions are grouped by the subsystem or pathway that their identifiers have in BiGG, VMH, KEGG or MetaCyc, so a group may be only a fragment of its pathway.

- H2O + Glycerophosphocholine => H+ + Glycerol-3-phosphate + Choline in the cytosol. sn-Glycero-3-phosphocholine glycerophosphohydrolase (EC 3.1.4.2, 3.1.4.46), encoded by 47715_._157_._peg_._1169 or 47715_._157_._peg_._3122 or 47715_._157_._peg_._888.
- NADP + Glycerol-3-phosphate <=> NADPH + H+ + Glycerone-phosphate in the cytosol. sn-Glycerol-3-phosphate:NADP+ 2-oxidoreductase (EC 1.1.1.94), encoded by 47715_._157_._peg_._2731 or 47715_._157_._peg_._2731.
- NAD + Glycerol-3-phosphate <=> NADH + H+ + Glycerone-phosphate in the cytosol. sn-Glycerol-3-phosphate:NAD+ 2-oxidoreductase (EC 1.1.1.8, 1.1.1.94), encoded by 47715_._157_._peg_._2731 or 47715_._157_._peg_._2731.
- Glycerone-phosphate + Acyl-CoA <=> CoA + Acylglycerone phosphate in the cytosol. Acyl-CoA:glycerone-phosphate O-acyltransferase (EC 2.3.1.42), encoded by 47715_._157_._peg_._1506.
- FAD + H+ + Glycerol-3-phosphate <=> Glycerone-phosphate + FADH2 in the cytosol. sn-Glycerol-3-phosphate:(acceptor) 2-oxidoreductase (EC 1.1.5.3, 1.1.99.5), encoded by 47715_._157_._peg_._2758.
- CTP + Glycerol-3-phosphate => PPi + CDPglycerol in the cytosol. CTP:sn-glycerol-3-phosphate cytidylyltransferase (EC 2.7.7.39), no gene assigned.
- ATP + Choline <=> ADP + H+ + Phosphocholine in the cytosol. ATP:choline phosphotransferase (EC 2.7.1.32), encoded by 47715_._157_._peg_._2290.
- CTP + Phosphoethanolamine <=> PPi + CDPethanolamine in the cytosol. CTP:ethanolamine-phosphate cytidylyltransferase (EC 2.7.7.14), encoded by 47715_._157_._peg_._1037.
- H2O + Glycerophosphoethanolamine => H+ + Glycerol-3-phosphate + Aminoethanol in the cytosol. sn-Glycero-3-phosphoethanolamine glycerophosphohydrolase (EC 3.1.4.2, 3.1.4.46), encoded by 47715_._157_._peg_._1169 or 47715_._157_._peg_._3122 or 47715_._157_._peg_._888.
- Aminoethanol => NH3 + Acetaldehyde in the cytosol. ethanolamine ammonia-lyase (acetaldehyde-forming) (EC 4.3.1.7), encoded by 47715_._157_._peg_._2724 or 47715_._157_._peg_._2773.

Genes: 47715_._157_._peg_._2724, 47715_._157_._peg_._2773, 47715_._157_._peg_._2731, 47715_._157_._peg_._1169, 47715_._157_._peg_._3122, 47715_._157_._peg_._888, 47715_._157_._peg_._1037, 47715_._157_._peg_._2290, 47715_._157_._peg_._1506, 47715_._157_._peg_._2758

Subsystem: Glycerophospholipid metabolism